# Fluorobenzoate degradation - Porphyrobacter sp. HT-58-2
KEGG pathway phz00364
Organism: Porphyrobacter sp. HT-58-2 (Prokaryotes > Bacteria > Alphaproteobacteria > Porphyrobacter)
Genes are placed on KEGG's reference pathway by orthology. The organism may not use every step.
Class: Metabolism > Xenobiotics biodegradation and metabolism

Reactions
  5-Fluoromuconolactone => 2-Maleylacetate. 5-Fluoromuconolactone + H2O <=> 2-Maleylacetate + Hydrofluoric acid (R08120, EC 3.1.1.45). Catalysed by carboxymethylenebutenolidase: CHX26_02375.
  4-Fluoromuconolactone => 2-Maleylacetate. 4-Fluoromuconolactone + H2O <=> 2-Maleylacetate + Hydrofluoric acid (R08121, EC 3.1.1.45). Catalysed by carboxymethylenebutenolidase: CHX26_02375.
